Ribosome biogenesis in eukaryotes - Methanobacterium formicicum DSM1535
KEGG pathway mfi03008
Organism: Methanobacterium formicicum DSM1535 (Prokaryotes > Archaea > Methanobacteriota > Methanobacterium)
Genes are placed on KEGG's reference pathway by orthology. The organism may not use every step.
Only part of this genome's gene assignments is listed here.
Class: Genetic Information Processing > Translation

Ribosomes are the cellular factories responsible for making proteins. In eukaryotes, ribosome biogenesis involves the production and correct assembly of four rRNAs and about 80 ribosomal proteins. It requires hundreds of factors not present in the mature particle. In the absence of these proteins, ribosome biogenesis is stalled and cell growth is terminated even under optimal growth conditions. The primary pre-rRNA transcript is assembled into the 90S pre-ribosome, which contains both 40S and 60S assembly factors. Within this complex, the pre-rRNA is cleaved. pre-60S ribosomes are subjected to several sequential processing steps in the nucleoplasm involving numerous assembly intermediates before it is exported to the cytoplasm and matured into the 60S ribosomal subunit. The pre-40S ribosome is matured to the small ribosomal subunit in the cytoplasm by cleavage.

## Genes
* eif6 (DSM1535_0657): Translation initiation factor 6 [K03264]
* DSM1535_2379: hypothetical protein [K03537; EC 3.1.26.5]
* DSM1535_0325: hypothetical protein [K03538; EC 3.1.26.5]
* DSM1535_2380: ribonuclease P protein component 3 [K03539; EC 3.1.26.5]
* DSM1535_1884: ribonuclease 3 [K03685; EC 3.1.26.3]
* DSM1535_2221: small GTP-binding protein [K06943]
* DSM1535_0126: Non-specific serine/threonine protein kinase [K07178; EC 2.7.11.1]
* DSM1535_0676: NMD3 family protein [K07562]
* DSM1535_1192: hypothetical protein [K11130]
* DSM1535_2372: hypothetical protein [K14561]
* DSM1535_0985: Pre-mRNA processing ribonucleoprotein, binding domain-containing protein [K14564]
* DSM1535_2377: Ribosome maturation protein SDO1 homolog [K14574]
* DSM1535_0664: adenylate kinase [K18532; EC 2.7.4.3]
